Methionine and cysteine metabolism in Staphylococcus aureus subsp aureus CIG1150
Subsystem of AGORA2 Staphylococcus aureus subsp aureus CIG1150, a genome-scale metabolic model of Staphylococcus aureus subsp aureus CIG1150, version 2.01. It holds 19 reactions and 20 genes.

1. Methyltransferase (5MTHCYST), EC 2.1.1.-
   5 Methyltetrahydropteroyltri L glutamate + S-Adenosyl-L-homocysteine + H+ ⇌ S-Adenosyl-L-methionine + Tetrahydropteroyltri L glutamate  (cytosol)
   Genes: DH49_RS08730

2. S-adenosylhomocysteine nucleosidase reversible (AHCYSNS_r), EC 3.2.2.9
   S-Adenosyl-L-homocysteine + H2O ⇌ Adenine + S-Ribosyl-L-homocysteine  (cytosol)
   Genes: DH49_RS14670 and DH49_RS14670

3. S-ribosylhomocysteine cleavage enzyme (RHCCE), EC 4.4.1.21
   S-Ribosyl-L-homocysteine → 4,5-dihydroxy-2,3-pentanedione + L-homocysteine  (cytosol)
   Genes: DH49_RS16120

4. Cystathionine Beta-Synthase (CYSTS), EC 4.2.1.22
   L-homocysteine + L-serine → L-cystathionine + H2O  (cytosol)
   Genes: 931444.3.1053_5.peg or 931444.3.998_8.peg

5. Cystathionine G-Lyase (CYSTGL), EC 4.4.1.1
   L-cystathionine + H2O → 2-Oxobutanoate + L-cysteine + Ammonium  (cytosol)
   Genes: DH49_RS09225

6. O-succinylhomoserine lyase (elimination), reversible (SHSL4r), EC 4.2.99.9
   H2O + O-Succinyl-L-homoserine ⇌ 2-Oxobutanoate + H+ + Ammonium + Succinate  (cytosol)
   Genes: DH49_RS08745

7. O-succinylhomoserine lyase reversible (SHSL1r), EC 4.2.99.9
   L-cysteine + O-Succinyl-L-homoserine ⇌ L-cystathionine + H+ + Succinate  (cytosol)
   Genes: DH49_RS08745

8. cystathionine b-lyase (CYSTL), EC 4.4.1.8
   L-cystathionine + H2O → L-homocysteine + Ammonium + Pyruvate  (cytosol)
   Genes: DH49_RS08740

9. Methionine Synthase (METS), EC 2.1.1.13
   5-Methyltetrahydrofolate + L-homocysteine → H+ + L-methionine + 5,6,7,8-Tetrahydrofolate  (cytosol)

10. Methionine Adenosyltransferase (METAT), EC 2.5.1.6
   ATP + H2O + L-methionine → S-Adenosyl-L-methionine + phosphate + Diphosphate  (cytosol)
   Genes: DH49_RS15535

11. L-methionine-S-oxide reductase, reversible (METSOXR1r), EC 1.8.4.13, 1.8.4.14
   L-Methionine Sulfoxide + Reduced thioredoxin ⇌ H2O + L-methionine + Oxidized thioredoxin  (cytosol)
   Genes: DH49_RS13835 or DH49_RS06890

12. cysteine synthase (Thiosulfate) (CYSS3r), EC 2.5.1.47
   O-Acetyl-L-serine + Reduced thioredoxin + thiosulfate(2-) ⇌ Acetate + L-cysteine + H+ + Sulfite + Oxidized thioredoxin  (cytosol)
   Genes: DH49_RS09490 or DH49_RS07560

13. Cysteine Desulfhydrase (CYSDS), EC 4.4.1.1
   L-cysteine + H2O → Hydrogen sulfide + Ammonium + Pyruvate  (cytosol)
   Genes: DH49_RS09225 or DH49_RS08740

14. cysteine synthase (CYSS), EC 2.5.1.47
   O-Acetyl-L-serine + Hydrogen sulfide → Acetate + L-cysteine + H+  (cytosol)
   Genes: 931444.3.1053_5.peg or 931444.3.998_8.peg

15. O-Acetyl-L-homoserine succinate-lyase (adding cysteine) (METB1), EC 2.5.1.48
   O-Acetyl-L-homoserine + L-cysteine → Acetate + L-cystathionine + H+  (cytosol)
   Genes: 931444.3.897.peg

16. 5 methyltetrahydropteroyltriglutamate homocysteine S methyltransferase (MTHPTGHM), EC 2.1.1.14
   5 Methyltetrahydropteroyltri L glutamate + L-homocysteine → L-methionine + Tetrahydropteroyltri L glutamate  (cytosol)
   Genes: 931444.3.894_18.peg

17. homoserine O-trans-acetylase (HSERTA), EC 2.3.1.31
   Acetyl-CoA + L-homoserine ⇌ O-Acetyl-L-homoserine + CoA  (cytosol)
   Genes: 931444.3.586.peg

18. Serine acetyltransferase (EC 2.3.1.30) (SERATi)
   Acetyl-CoA + L-serine → O-Acetyl-L-serine + CoA  (cytosol)
   Genes: 931444.3.1069_1.peg or 931444.3.1905_3.peg

19. L-Serine Ammonia-Lyase Ec:4.3.1.17 (r0060)
   L-serine → Ammonium + Pyruvate  (cytosol)
   Genes: DH49_RS06255 and DH49_RS06250